Model Exported from COBRA Toolbox (emilpaulitz/PCM): MetaCyc:UDP-N-acetyl-D-glucosamine biosynthesis II
Organism: an organism or community that the file does not name
4 reactions and 7 genes.

1. alpha-D-Glucose 6-phosphate ketol-isomerase, EC 5.3.1.9
   alpha-D-Glucose 6-phosphate <=> D-Fructose 6-phosphate  (chloroplast)
   Genes: LOC116262580

2. L-glutamine:D-fructose-6-phosphate isomerase (deaminating);, EC 2.6.1.16
   Glutamine + D-Fructose 6-phosphate <=> Glutamate + H+, proton + D-Glucosamine 6-phosphate  (chloroplast)
   Genes: Potri.019G054500
   Note: Evidence and GPR from Uniprot or BRENDA

3. UTP:N-acetyl-alpha-D-glucosamine-1-phosphate uridylyltransferase, EC 2.7.7.23
   Uridine triphosphate + H+, proton + N-Acetyl-alpha-D-glucosamine 1-phosphate => Diphosphate, Pyrophosphate + UDP-N-acetyl-alpha-D-glucosamine  (chloroplast)
   Genes: Potri.001G159700 or Potri.003G074700 or Potri.002G077400 or Potri.005G183200
   Note: Evidence and GPR from Uniprot or BRENDA

4. N-acetyl-D-glucosamine 1-phosphate 1,6-phosphomutase, EC 5.4.2.3
   N-Acetyl-D-glucosamine 6-phosphate <=> N-Acetyl-alpha-D-glucosamine 1-phosphate  (chloroplast)
   Genes: Potri.001G146900
   Note: Evidence and GPR from Uniprot or BRENDA